H. lacustris strain haep (asaldivar93/haematococcus_lacustris): G_Nicotinate and nicotinamide metabolism
Organism: an organism or community that the file does not name
13 reactions and 6 genes.

1. ATP:NAD+ 2'-phosphotransferase
   ATP + NAD+ => ADP + H+ + NADP+  (cytoplasm)
   Genes: KAL6764603.1

2. deamido-NAD+:L-glutamine amido-ligase (AMP-forming), chloroplast, EC 6.3.5.1
   ATP + Deamino-NAD+ + L-Glutamine + H2O => AMP + L-Glutamate + 2 H+ + NAD+ + Diphosphate  (chloroplast)

3. NADP+ 2'-phosphohydrolase
   NAD+ + Phosphate => H2O + NADP+  (cytoplasm)

4. NADPH:NAD+ oxidoreductase, EC 1.6.1.1, 1.6.1.2, 1.6.1.3
   NAD+ + NADPH <=> NADH + NADP+  (mitochondrion)
   Genes: KAL6750073.1

5. NAD+ phosphohydrolase, EC 3.6.1.22, 3.6.1.9
   H2O + NAD+ => AMP + 3 H+ + NMN  (cytoplasm)
   Genes: KAL6756727.1

6. ATP:nicotinamide-nucleotide adenylyltransferase, EC 2.7.7.1, 2.7.7.18
   ATP + 2 H+ + NMN <=> NAD+ + Diphosphate  (cytoplasm)
   Genes: KAL6754916.1

7. nicotinamide phosphoribosyltransferase, EC 2.4.2.12
   NMN + Diphosphate <=> Nicotinamide + 5-Phospho-alpha-D-ribose 1-diphosphate  (cytoplasm)
   Genes: KAL6759790.1

8. nicotinamide amidohydrolase
   H2O + Nicotinamide => Nicotinate + Ammonium  (cytoplasm)
   Genes: KAL6763113.1

9. nicotinate D-ribonucleotide synthase (ATP), EC 2.7.1.173
   ATP + Nicotinate D-ribonucleoside => ADP + H+ + Nicotinate D-ribonucleotide  (cytoplasm)
   Genes: KAL6750073.1

10. ATP:nicotinamide-nucleotide adenylyltransferase, EC 2.7.7.1, 2.7.7.18
   ATP + H+ + Nicotinate D-ribonucleotide <=> Deamino-NAD+ + Diphosphate  (cytoplasm)
   Genes: KAL6754916.1

11. deamido-NAD+:L-glutamine amido-ligase (AMP-forming)
   ATP + Deamino-NAD+ + L-Glutamine + H2O => AMP + L-Glutamate + H+ + NAD+ + Diphosphate  (cytoplasm)

12. deamino-NAD+ nucleotidohydrolase, EC 3.6.1.22, 3.6.1.9
   Deamino-NAD+ + H2O => AMP + 2 H+ + Nicotinate D-ribonucleotide  (cytoplasm)
   Genes: KAL6756727.1

13. deamido-NAD+:ammonia ligase (AMP-forming), EC 6.3.1.5, 6.3.5.1
   ATP + Deamino-NAD+ + Ammonium => AMP + H+ + NAD+ + Diphosphate  (cytoplasm)

Genes: KAL6764603.1, KAL6754916.1, KAL6756727.1, KAL6763113.1, KAL6759790.1, KAL6750073.1